Pantothenate and CoA biosynthesis - Mycoplasma putrefaciens Mput9231
KEGG pathway mput00770
Organism: Mycoplasma putrefaciens Mput9231 (Prokaryotes > Bacteria > Mycoplasmatota > Mycoplasma)
Projected from a reference pathway through KEGG orthologs, so not all of it need apply to this organism.
Only part of this genome's gene assignments is listed here.
Class: Metabolism > Metabolism of cofactors and vitamins

## Reactions
* Pantetheine 4'-phosphate <=> Dephospho-CoA. ATP + Pantetheine 4'-phosphate <=> Diphosphate + Dephospho-CoA (R03035, EC 2.7.7.3). Catalysed by pantetheine-phosphate adenylyltransferase: coaD (MPUT9231_1720).
* Dephospho-CoA => CoA. ATP + Dephospho-CoA <=> ADP + CoA (R00130, EC 2.7.1.24). Catalysed by dephospho-CoA kinase: coaE (MPUT9231_3100).
* CoA + Apo-[acyl-carrier protein] => Acyl-carrier protein + Adenosine 3',5'-bisphosphate. CoA + Apo-[acyl-carrier protein] <=> Adenosine 3',5'-bisphosphate + Acyl-carrier protein (R01625, EC 2.7.8.7). Catalysed by holo-[acyl-carrier protein] synthase: acpS (MPUT9231_3580).
